1476973.0 (lanl/friendlyNets): Exchange and demand reactions
Organism: Peptostreptococcaceae bacterium VA2
110 reactions.

Boundary reactions, extracellular space, both ways: H+; Adenosine; Fumarate; Succinate; D-Lactate; Na+; L-Malate; Pb; Xylose; Glycine; ARSENOBETAINE; L-alanylglycine; Deoxyuridine; ala-L-Thr-L; ala-L-glu-L; Salicin; Cd2+; Cbl; Inosine; GLUM; D-Fructose; L-Glutamate; Cytidine; Cu2+; Glycerol-3-phosphate; L-Leucine; Thymidine; D-Mannitol; chromate; Cys-Gly; Ni2+; Maltose; Gly-Met; Phosphate; Deoxyadenosine; Zn2+; Uridine; ala-L-asp-L; Deoxycytidine; Sucrose; Dulcose; Gly-Phe; Spermidine; Carnitine; L-Aspartate; N-Acetyl-D-glucosamine; L-Alanine; Gly-Cys; Ursin; Deoxyguanosine; Putrescine; XAN; Gly-Gln; Riboflavin; Deoxyinosine; L-Arabinose; Sorbitol; Vitamin B12r; D-Alanine; D-Mannose; Fe2+; Acetoacetate; Butyrate; BET; L-Tryptophan; Formate; Gly-Tyr; L-Proline; Co2+; Hg2+; Ala-Leu; D-Malate; gly-asp-L; D-Glucose; TRHL; gly-pro-L; Mg; Sulfate; L-Lactate; Gly-Leu; L-Isoleucine; BIOT; Mn2+; Vitamin B12; Choline; gly-glu-L; Ala-Gln; Uracil; met-L-ala-L; L-Valine; gly-asn-L; K+; Ala-His; CELB; Calomide; Ala-Ala; H2O; fe3; O2; CO2.

Boundary reactions, cytosol, leaves the system: S-Adenosyl-4-methylthio-2-oxobutanoate; Biomass; glycogen(n-1).

Boundary reactions, extracellular space, enters the system: Thiamin; Ornithine; GSH; Ca2+; Heme; Cl-; 1,2-Diacyl-sn-glycerol dioctadecanoyl.